output_orthofinder_from_UTI89 (PaulineGHG/aucomana): photorespiration
Organism: an organism or community that the file does not name
6 reactions and 9 genes.

1. glycerate kinase 1 (GLY3KIN-RXN)
   D-glycerate + ATP → H+ + 3-phospho-D-glycerate + ADP  (cytosol)
   Genes: (LF82_0804) or (LF82_0889)

2. phosphoglycerate dehydrogenase (GLYCERATE-DEHYDROGENASE-RXN)
   D-glycerate + NAD+ ⇌ H+ + hydroxypyruvate + NADH  (cytosol)
   Genes: LF82_447

3. serine hydroxymethyltransferase (GLYOHMETRANS-RXN)
   L-serine + a tetrahydrofolate ⇌ a 5,10-methylenetetrahydrofolate + glycine + H2O  (cytosol)
   Genes: LF82_0891

4. decarboxylating glycine dehydrogenase (GCVMULTI-RXN)
   glycine + a tetrahydrofolate + NAD+ ⇌ a 5,10-methylenetetrahydrofolate + ammonium + CO2 + NADH  (cytosol)
   Genes: (LF82_0820) or (LF82_0819)

5. putative phosphatase (GPH-RXN)
   H2O + 2-phosphoglycolate → glycolate + phosphate  (cytosol)
   Genes: LF82_0915

6. hypothetical protein YkgE (RXN-969)
   glycolate + dioxygen → glyoxylate + hydrogen peroxide  (cytosol)
   Genes: (LF82_0831) or (LF82_3514)